AGORA 1.03 Actinomyces odontolyticus ATCC 17982: Exchange/demand reaction
Organism: Actinomyces odontolyticus ATCC 17982
110 reactions and 102 genes.

reaction | equation | compartment | EC | gene rule | PMID
Demand for ATP, Cytosolic | ATP + H2O => ADP + H+ + phosphate | cytosol | - | - | -
DNA replication | => DNA replication | cytosol | - | (411466.7.peg.1131 and 411466.7.peg.1172 and 411466.7.peg.1199 and 411466.7.peg.1200 and 411466.7.peg.1327 and 411466.7.peg.1333 and 411466.7.peg.1337 and 411466.7.peg.1677 and 411466.7.peg.1751 and 411466.7.peg.2002 and 411466.7.peg.491 and 411466.7.peg.646 and 411466.7.peg.648 and 411466.7.peg.652 and 411466.7.peg.653 and 411466.7.peg.671 and 411466.7.peg.7 and 411466.7.peg.876 and 411466.7.peg.878) or (411466.7.peg.1172 and 411466.7.peg.1199 and 411466.7.peg.1200 and 411466.7.peg.1327 and 411466.7.peg.1333 and 411466.7.peg.1337 and 411466.7.peg.1409 and 411466.7.peg.1677 and 411466.7.peg.1751 and 411466.7.peg.2002 and 411466.7.peg.491 and 411466.7.peg.646 and 411466.7.peg.648 and 411466.7.peg.652 and 411466.7.peg.653 and 411466.7.peg.671 and 411466.7.peg.7 and 411466.7.peg.876 and 411466.7.peg.878) | -
Protein biosynthesis | => Protein biosynthesis | cytosol | - | 411466.7.peg.1047 and 411466.7.peg.1069 and 411466.7.peg.1075 and 411466.7.peg.1076 and 411466.7.peg.1173 and 411466.7.peg.1247 and 411466.7.peg.1248 and 411466.7.peg.1259 and 411466.7.peg.1264 and 411466.7.peg.1297 and 411466.7.peg.1348 and 411466.7.peg.1375 and 411466.7.peg.1376 and 411466.7.peg.1394 and 411466.7.peg.1402 and 411466.7.peg.1403 and 411466.7.peg.1467 and 411466.7.peg.1492 and 411466.7.peg.1498 and 411466.7.peg.1499 and 411466.7.peg.1521 and 411466.7.peg.1534 and 411466.7.peg.1543 and 411466.7.peg.1547 and 411466.7.peg.1600 and 411466.7.peg.1606 and 411466.7.peg.1617 and 411466.7.peg.1645 and 411466.7.peg.1674 and 411466.7.peg.1689 and 411466.7.peg.1720 and 411466.7.peg.1811 and 411466.7.peg.2013 and 411466.7.peg.279 and 411466.7.peg.280 and 411466.7.peg.283 and 411466.7.peg.285 and 411466.7.peg.286 and 411466.7.peg.287 and 411466.7.peg.292 and 411466.7.peg.293 and 411466.7.peg.294 and 411466.7.peg.295 and 411466.7.peg.296 and 411466.7.peg.297 and 411466.7.peg.298 and 411466.7.peg.299 and 411466.7.peg.3 and 411466.7.peg.300 and 411466.7.peg.301 and 411466.7.peg.302 and 411466.7.peg.303 and 411466.7.peg.304 and 411466.7.peg.305 and 411466.7.peg.306 and 411466.7.peg.307 and 411466.7.peg.308 and 411466.7.peg.309 and 411466.7.peg.310 and 411466.7.peg.311 and 411466.7.peg.312 and 411466.7.peg.315 and 411466.7.peg.316 and 411466.7.peg.348 and 411466.7.peg.4 and 411466.7.peg.5 and 411466.7.peg.564 and 411466.7.peg.644 and 411466.7.peg.669 and 411466.7.peg.670 and 411466.7.peg.672 and 411466.7.peg.901 and 411466.7.peg.945 | -
RNA transcription | => RNA transcription | cytosol | - | 411466.7.peg.1386 and 411466.7.peg.1474 and 411466.7.peg.1544 and 411466.7.peg.1552 and 411466.7.peg.284 and 411466.7.peg.319 and 411466.7.peg.320 and 411466.7.peg.643 and 411466.7.peg.666 | -
Boundary reactions, cytosol, both ways: 4,5-dihydroxy-2,3-pentanedione; Produced biomass.
Boundary reactions, extracellular space, both ways: 4-hydroxybenzoate; acetate; Adenosylcobalamin; D-alanine; L-alanine; L-alanyl-L-aspartate; L-alanyl-L-glutamine; L-alanyl-L-glutamate; L-alanylglycine; L-alanyl-L-histidine; L-alanyl-L-leucine; L-alanyl-L-threonine; Allantoin; Arbutin; L-argininium(1+); L-asparagine; L-aspartate(1-); Biotin; calcium(2+); Cob(I)alamin; Cob(II)alamin; Cadmium; L-cysteinylglycine; Citrate; Chloride; carbon dioxide; Co2+; cytosine; Cu2+; L-cysteine; Cytidine; Dextrin; 2-deoxy-D-ribose; Fe2+; Fe3+; Formate; D-Fructose; D-glucose; L-glutamine; L-glutamate(1-); Glycine; Glycyl-L-asparagine; Glycyl-L-aspartate; glycine betaine; Glycerol; Glycerol 3-phosphate; Gly-Cys; Glycyl-L-glutamine; Glycyl-L-glutamate; Glycylleucine; Glycyl-L-methionine; Glycylphenylalanine; Glycylproline; Glycyl-L-tyrosine; proton; Hydrogen; Water; L-histidine; Hypoxanthine; L-isoleucine; myo-inositol; potassium; (R)-lactate; (S)-lactate; L-leucine; L-lysinium(1+); Maltose; Maltohexaose; maltotriose; D-Methionine; L-methionine; L-methionyl-L-alanine; L-methionine-R-sulfoxide; L-Methionine Sulfoxide; magnesium; Mn2+; Sodium; Nicotinate; Ammonium; NMN; Nitric oxide; Nitrite; Nitrate; O2; L-phenylalanine; hydrogenphosphate; Diphosphate; L-proline; D-ribose; Riboflavin; Salicin; D-serine; L-serine; sulfate; Succinate; Sucrose; Thiamin; L-threonine; L-tyrosine; uracil; Urea; L-valine; Xanthine; Zinc.